Monobactam biosynthesis - Cutibacterium acnes TypeIA2 P.acn17
KEGG pathway pav00261
Organism: Cutibacterium acnes TypeIA2 P.acn17 (Prokaryotes > Bacteria > Actinomycetota > Cutibacterium)
Genes are placed on KEGG's reference pathway by orthology. The organism may not use every step.
Only part of this genome's gene assignments is listed here.
Class: Metabolism > Biosynthesis of other secondary metabolites

Monobactams are beta-lactam antibiotics containing a monocyclic beta-lactam nucleus, which is structurally different from penicillin and cephalosporin core structures with another fused ring. This diagram shows biosynthesis of nocardicin A, a naturally occurring monobactam, via the pentapeptide formed by condensation of L-4-hydroxyphenylglycine (L-pHPG), L-arginine and L-serine. Other naturally occurring monobactams are also shown but the biosynthetic pathway is not yet fully characterized. Sulfazecin and other 3-aminomonobactamic acid derivatives are derived from serine or threonine, and tabtoxinine-beta-lactam is a phytotoxin. Aztreonam, a synthetic monobactam originally isolated as SQ 26,180 from Chromobacterium violaceum, is the first clinically used monobactam.

## Reactions
- L-Aspartate => 4-Phospho-L-aspartate. ATP + L-Aspartate <=> ADP + 4-Phospho-L-aspartate (R00480, EC 2.7.2.4). Catalysed by aspartate kinase: TIA2EST22_10490.
- Pyruvate + L-Aspartate 4-semialdehyde => (2S,4S)-4-Hydroxy-2,3,4,5-tetrahydrodipicolinate. L-Aspartate 4-semialdehyde + Pyruvate <=> (2S,4S)-4-Hydroxy-2,3,4,5-tetrahydrodipicolinate + H2O (R10147, EC 4.3.3.7). Catalysed by 4-hydroxy-tetrahydrodipicolinate synthase: TIA2EST22_03240, TIA2EST22_09780.
- (2S,4S)-4-Hydroxy-2,3,4,5-tetrahydrodipicolinate => 2,3,4,5-Tetrahydrodipicolinate. 2,3,4,5-Tetrahydrodipicolinate + NAD+ + H2O <=> (2S,4S)-4-Hydroxy-2,3,4,5-tetrahydrodipicolinate + NADH + H+ (R04198, EC 1.17.1.8). Catalysed by 4-hydroxy-tetrahydrodipicolinate reductase: TIA2EST22_07380.
- (2S,4S)-4-Hydroxy-2,3,4,5-tetrahydrodipicolinate => 2,3,4,5-Tetrahydrodipicolinate. 2,3,4,5-Tetrahydrodipicolinate + NADP+ + H2O <=> (2S,4S)-4-Hydroxy-2,3,4,5-tetrahydrodipicolinate + NADPH + H+ (R04199, EC 1.17.1.8). Catalysed by 4-hydroxy-tetrahydrodipicolinate reductase: TIA2EST22_07380.

## Other genes on the map
- TIA2EST22_01605: aspartate-semialdehyde dehydrogenase [K00133; EC 1.2.1.11]
